Cardiolipin Biosynthesis CL(18:1(11Z)/18:0/18:1(9Z)/18:2(9Z,12Z)) (SMP0078710, PW079726)

Organism: Bos taurus
Category: Metabolic

Steps
1. NADH + Dihydroxyacetone phosphate + Hydrogen Ion => NAD + Glycerol 3-phosphate; catalyst: Glycerol-3-phosphate dehydrogenase [NAD(+)], cytoplasmic (GPD1)
2. Glycerol 3-phosphate + cis-Vaccenoyl-CoA => Coenzyme A + LPA(18:1(11Z)/0:0); catalyst: Dihydroxyacetone phosphate acyltransferase (GNPAT)
3. Stearoyl-CoA + LPA(18:1(11Z)/0:0) => Coenzyme A + PA(18:1(11Z)/18:0); catalyst: 1-acyl-sn-glycerol-3-phosphate acyltransferase delta (AGPAT4)
4. Transport: PA(18:1(11Z)/18:0) [Mitochondrial Outer Membrane] => PA(18:1(11Z)/18:0) [Mitochondrial Inner Membrane]
5. Cytidine triphosphate + PA(18:1(11Z)/18:0) => CDP-DG(18:1(11Z)/18:0) + Pyrophosphate; catalyst: Phosphatidate cytidylyltransferase 2 (CDS2); EC 2.7.7.41
6. CDP-DG(18:1(11Z)/18:0) + Glycerol 3-phosphate => Cytidine monophosphate + PGP(18:1(11Z)/18:0); catalyst: CDP-diacylglycerol--glycerol-3-phosphate 3-phosphatidyltransferase, mitochondrial (PGS1); EC 2.7.8.5
7. Water + PGP(18:1(11Z)/18:0) => Phosphate + PG(18:1(11Z)/18:0); catalyst: Protein tyrosine phosphatase, mitochondrial 1 (PTPMT1)
8. CDP-DG(18:1(9Z)/18:2(9Z,12Z)) + PG(18:1(11Z)/18:0) => Cytidine monophosphate + CL(18:1(11Z)/18:0/18:1(9Z)/18:2(9Z,12Z)); catalyst: CRLS1 protein (CRLS1)

Linked pathways
Glycolysis via Dihydroxyacetone phosphate

Proteins
Glycerol-3-phosphate dehydrogenase [NAD(+)], cytoplasmic (GPD1, Q5EA88); Phosphatidate cytidylyltransferase 2 (CDS2, A0JNC1); Dihydroxyacetone phosphate acyltransferase (GNPAT, A4IF87); CDP-diacylglycerol--glycerol-3-phosphate 3-phosphatidyltransferase, mitochondrial (PGS1, Q2KJ28); CRLS1 protein (CRLS1, A5PJS7); Protein tyrosine phosphatase, mitochondrial 1 (PTPMT1, Q2NKZ7); 1-acyl-sn-glycerol-3-phosphate acyltransferase delta (AGPAT4, Q5E9R2)

Metabolites
CDP-DG(18:1(11Z)/18:0); CDP-DG(18:1(9Z)/18:2(9Z,12Z)); CL(18:1(11Z)/18:0/18:1(9Z)/18:2(9Z,12Z)); Coenzyme A; Cytidine monophosphate; Cytidine triphosphate; Dihydroxyacetone phosphate; Glycerol 3-phosphate; Hydrogen Ion; LPA(18:1(11Z)/0:0); NAD; NADH; PA(18:1(11Z)/18:0); PG(18:1(11Z)/18:0); PGP(18:1(11Z)/18:0); Phosphate; Pyrophosphate; Stearoyl-CoA; Water; cis-Vaccenoyl-CoA

Summary
Cardiolipin (CL) is an important component of the inner mitochondrial membrane where it constitutes about 20% of the total lipid composition. It is essential for the optimal function of numerous enzymes that are involved in mitochondrial energy metabolism. (Wikipedia) Cardiolipin biosynthesis occurs mainly in the mitochondria, but there also exists an alternative synthesis route for CDP-diacylglycerol that takes place in the endoplasmic reticulum. This second route may supplement this pathway. All membrane-localized enzymes are coloured dark green in the image. First, dihydroxyacetone phosphate (or glycerone phosphate) from glycolysis is used by the cytosolic enzyme glycerol-3-phosphate dehydrogenase [NAD(+)] to synthesize sn-glycerol 3-phosphate. Second, the mitochondrial outer membrane enzyme glycerol-3-phosphate acyltransferase esterifies an acyl-group to the sn-1 position of sn-glycerol 3-phosphate to form 1-acyl-sn-glycerol 3-phosphate (lysophosphatidic acid or LPA). Third, the enzyme 1-acyl-sn-glycerol-3-phosphate acyltransferase converts LPA into phosphatidic acid (PA or 1,2-diacyl-sn-glycerol 3-phosphate) by esterifying an acyl-group to the sn-2 position of the glycerol backbone. PA is then transferred to the inner mitochondrial membrane to continue cardiolipin synthesis. Fourth, magnesium-dependent phosphatidate cytidylyltransferase catalyzes the conversion of PA into CDP-diacylglycerol. Fifth, CDP-diacylglycerol--glycerol-3-phosphate 3-phosphatidyltransferase synthesizes phosphatidylglycerophosphate (PGP). Sixth, phosphatidylglycerophosphatase and protein-tyrosine phosphatase dephosphorylates PGP to form phosphatidylglycerol (PG). Last, cardiolipin synthase catalyzes the synthesis of cardiolipin by transferring a phosphatidyl group from a second CDP-diacylglycerol to PG. It requires a divalent metal cation cofactor.